Phosphotransferase system (PTS) - Staphylococcus pseudintermedius ED99
KEGG pathway sdt02060
Organism: Staphylococcus pseudintermedius ED99 (Prokaryotes > Bacteria > Bacilli > Staphylococcus)
Genes are placed on KEGG's reference pathway by orthology. The organism may not use every step.
Class: Environmental Information Processing > Membrane transport

Interactions and regulation (reference wiring, genes placed by orthology):
  Key: -> activation, -| inhibition, => induced expression, =| repressed expression, --- binding, -+- dissociation, ..> indirect effect, -/- lost interaction, ... state change.
  ptsI -> ptsH (phosphorylation)
  ptsH -> SPSE_1364 [crr]; the complex of SPSE_2216 [malX] + SPSE_1364 [crr]; SPSE_0429 [scrA]; the complex of treP + SPSE_1364 [crr]; the complex of lacE + lacF; SPSE_0663 [cmtB]/SPSE_0665 [mtlA]; the complex of SPSE_0109 [manZ]/SPSE_1824 [manZ] + SPSE_1823 [manY]/SPSE_0108 [manY] + SPSE_0110 [manXa]; the complex of sgaT/SPSE_0196 [ulaA] + sgaC/SPSE_0194 [ulaC] + sgaB/SPSE_0195 [ulaB]; SPSE_0113 [ptsG]/SPSE_1413 [ptsG]; SPSE_0269 [manP] (phosphorylation)
  SPSE_1364 [crr] is linked to D-Glucose 6-phosphate (relation type not given)
  The complex of SPSE_0109 [manZ]/SPSE_1824 [manZ] + SPSE_1823 [manY]/SPSE_0108 [manY] + SPSE_0110 [manXa] is linked to D-Mannose 6-phosphate (relation type not given)
  SPSE_0113 [ptsG]/SPSE_1413 [ptsG] is linked to D-Glucose 6-phosphate (relation type not given)
  The complex of SPSE_2216 [malX] + SPSE_1364 [crr] is linked to Maltose 6'-phosphate/D-Glucose 6-phosphate (relation type not given)
  SPSE_0429 [scrA] is linked to Sucrose 6-phosphate (relation type not given)
  SPSE_1364 [crr] is linked to Arbutin 6-phosphate/Salicin 6-phosphate/6-Phospho-beta-D-glucosyl-(1,4)-D-glucose (relation type not given)
  SPSE_1364 [crr] is linked to N-Acetylmuramic acid 6-phosphate (relation type not given)
  The complex of treP + SPSE_1364 [crr] is linked to alpha,alpha'-Trehalose 6-phosphate (relation type not given)
  SPSE_0269 [manP] -> D-Mannose 6-phosphate (phosphorylation)
  SPSE_0663 [cmtB]/SPSE_0665 [mtlA] is linked to D-Mannitol 1-phosphate (relation type not given)
  The complex of lacE + lacF is linked to Lactose 6'-phosphate (relation type not given)
  The complex of sgaT/SPSE_0196 [ulaA] + sgaC/SPSE_0194 [ulaC] + sgaB/SPSE_0195 [ulaB] is linked to L-Ascorbate 6-phosphate (relation type not given)
  ptsH -> fruA (phosphorylation)
  D-Glucose is linked to SPSE_1364 [crr] (relation type not given)
  D-Mannose is linked to the complex of SPSE_0109 [manZ]/SPSE_1824 [manZ] + SPSE_1823 [manY]/SPSE_0108 [manY] + SPSE_0110 [manXa] (relation type not given)
  fruK is linked to beta-D-Fructose 1,6-bisphosphate (relation type not given)
  Maltose/D-Glucose is linked to the complex of SPSE_2216 [malX] + SPSE_1364 [crr] (relation type not given)
  D-Glucose/D-Glucoside is linked to SPSE_0113 [ptsG]/SPSE_1413 [ptsG] (relation type not given)
  Sucrose is linked to SPSE_0429 [scrA] (relation type not given)
  Arbutin/Salicin/Cellobiose is linked to SPSE_1364 [crr] (relation type not given)
  alpha,alpha-Trehalose is linked to the complex of treP + SPSE_1364 [crr] (relation type not given)
  N-Acetylmuramate is linked to SPSE_1364 [crr] (relation type not given)
  Lactose is linked to the complex of lacE + lacF (relation type not given)
  Mannitol is linked to SPSE_0663 [cmtB]/SPSE_0665 [mtlA] (relation type not given)
  D-Mannose -> SPSE_0269 [manP] (phosphorylation)
  Ascorbate is linked to the complex of sgaT/SPSE_0196 [ulaA] + sgaC/SPSE_0194 [ulaC] + sgaB/SPSE_0195 [ulaB] (relation type not given)

Genes:
  ptsI (SPSE_1710): phosphoenolpyruvate-protein phosphotransferase [K08483; EC 2.7.3.9]
  ptsH (SPSE_1711): phosphocarrier protein HPr [K02784]
  SPSE_0113: PTS system, glucose-specific IIBC component [K20118; EC 2.7.1.199]
  SPSE_1413: PTS system, glucose-specific IIBC component [K20118; EC 2.7.1.199]
  SPSE_1364: PTS system glucose-specific IIA component [K02777; EC 2.7.1.-]
  SPSE_2216: PTS system glucose-specific EIICB component [K02791; EC 2.7.1.199, 2.7.1.208]
  SPSE_0429: PTS system sucrose-specific IIBC component [K02810; EC 2.7.1.211]
  SPSE_2377: PTS system maltose-specific EIICB component [K02750; EC 2.7.1.208, 2.7.1.-]
  treP (SPSE_2342): PTS system, trehalose-specific IIBC component [K02819; EC 2.7.1.201]
  SPSE_0269: PTS system fructose-specific IIC component [K25814; EC 2.7.1.191]
  SPSE_0663: PTS system mannitol-specific IIA component [K02798; EC 2.7.1.197]
  SPSE_0665: PTS system mannitol-specific IIBC component [K02800; EC 2.7.1.197]
  lacF (SPSE_0619): PTS system, lactose-specific IIA component [K02786; EC 2.7.1.207]
  lacE (SPSE_0620): PTS system, lactose-specific IIC component [K02788; EC 2.7.1.207]
  SPSE_0110: PTS system, mannose/fructose/N-acetylgalactosamine-specific component IIA [K02793; EC 2.7.1.191]
  SPSE_1823: PTS system, mannose/fructose/N-acetylgalactosamine-specific component IIC [K02795]
  SPSE_0108: PTS system, mannose/fructose/N-acetylgalactosamine-specific component IIC [K02795]
  SPSE_0109: PTS system, mannose/fructose/N-acetylgalactosamine-specific component IID [K02796]
  SPSE_1824: PTS system, mannose/fructose/N-acetylgalactosamine-specific component IID [K02796]
  SPSE_0194: PTS system, IIA component [K02821; EC 2.7.1.194]
  sgaC (SPSE_0996): PTS system, 3-keto-L-gulonate/L-ascorbate specific IIB component [K02821; EC 2.7.1.194]
  SPSE_0195: PTS family porter component IIB [K02822; EC 2.7.1.194]
  sgaB (SPSE_0995): PTS system, 3-keto-L-gulonate/L-ascorbate specific IIB component [K02822; EC 2.7.1.194]
  SPSE_0196: ascorbate-specific PTS system enzyme IIC [K03475]
  sgaT (SPSE_0994): PTS system, 3-keto-L-gulonate/L-ascorbate specific IIC component [K03475]
  fruA (SPSE_2040): PTS system fructose-specific IIABC component [K02770; EC 2.7.1.202]
  fruK (SPSE_2041): 1-phosphofructokinase [K00882; EC 2.7.1.56]
